Alanine and aspartate metabolism in Bacteroides dorei CL02T12C06
Subsystem of AGORA2 Bacteroides dorei CL02T12C06, a genome-scale metabolic model of Bacteroides dorei CL02T12C06, version 2.01. It holds 12 reactions and 18 genes.

- 2-Oxosuccinamate + H2O ⇌ Ammonium + Oxaloacetate in the cytosol. 2-oxosuccinamate amidohydrolase, encoded by HMPREF1064_RS14175.
- 2-Oxoglutarate + L-aspartate ⇌ L-glutamate + Oxaloacetate in the cytosol. Aspartate Transaminase (EC 2.6.1.1), encoded by 997876.3.1036.peg or 997876.3.2221.peg or 997876.3.2397.peg or 997876.3.2398.peg or 997876.3.5039.peg.
- L-alanine + H2O + NAD+ → H+ + NADH + Ammonium + Pyruvate in the cytosol. L-alanine dehydrogenase (EC 1.4.1.1), encoded by 997876.3.4163.peg.
- L-alanine ⇌ D-alanine in the cytosol. Alanine Racemase (EC 5.1.1.1), encoded by 997876.3.4875.peg.
- 2 D-alanine + ATP → ADP + D-Alanyl-D-alanine + H+ + phosphate in the cytosol. D-alanine--D-alanine ligase (EC 6.3.2.4), no gene assigned.
- N(omega)-(L-Arginino)succinate ⇌ L-arginine + Fumarate in the cytosol. Argininosuccinate Lyase (EC 4.3.2.1), encoded by 997876.3.1921_26.peg or 997876.3.5343_25.peg.
- L-aspartate + ATP + L-citrulline → AMP + N(omega)-(L-Arginino)succinate + H+ + Diphosphate in the cytosol. Argininosuccinate Synthase (EC 6.3.4.5), encoded by 997876.3.4379_23.peg.
- L-aspartate + ATP + L-glutamine + H2O → AMP + L-asparagine + L-glutamate + H+ + Diphosphate in the cytosol. Asparagine Synthase (Glutamine-Hydrolysing) (EC 6.3.5.4), encoded by 997876.3.2582_11.peg.
- L-aspartate + ATP + Ammonium ⇌ ADP + L-asparagine + H+ + phosphate in the cytosol. L Aspartate ammonia ligase ADP forming, encoded by GKD17_RS12625.
- L-asparagine + H2O → L-aspartate + Ammonium in the cytosol. L-Asparagine Amidohydrolase / Cyanoamino Acid Metabolism / Nitrogen Metabolism Ec:3.5.1.1 Ec:3.5.1.38, encoded by 997876.3.2491_16.peg or 997876.3.389_15.peg.
- L-aspartate + ATP + Ammonium → AMP + L-asparagine + H+ + Diphosphate in the cytosol. asparagine synthetase (EC 6.3.1.1), encoded by 997876.3.2435.peg.
- L-aspartate → Fumarate + Ammonium in the cytosol. L-aspartase (EC 4.3.1.1), encoded by HMPREF1064_RS12180 or GKD17_RS14505.

Genes: HMPREF1064_RS14175, 997876.3.4163.peg, 997876.3.4875.peg, 997876.3.1921_26.peg, 997876.3.5343_25.peg, 997876.3.4379_23.peg, 997876.3.2582_11.peg, 997876.3.2435.peg, GKD17_RS12625, HMPREF1064_RS12180, GKD17_RS14505, 997876.3.1036.peg, 997876.3.2221.peg, 997876.3.2397.peg, 997876.3.2398.peg, 997876.3.5039.peg, 997876.3.2491_16.peg, 997876.3.389_15.peg